One subsystem of Model Exported from COBRA Toolbox (hongzhonglu/yeast_GEM_multi_omics_analysis), a genome-scale metabolic model of Saccharomyces cerevisiae S288C: 19 reactions and 10 genes.

- 2-oxobutanoate + H+ + pyruvate → (S)-2-acetyl-2-hydroxybutanoate + carbon dioxide in the cytoplasm. 2-aceto-2-hydroxybutanoate synthase, encoded by (ILV6 [YCL009C] and ILV2 [YMR108W]) or ILV2 [YMR108W].
- (S)-2-acetyl-2-hydroxybutanoate + H+ + NADPH → (2R,3R)-2,3-dihydroxy-3-methylpentanoate + NADP(+) in the cytoplasm. ketol-acid reductoisomerase (2-aceto-2-hydroxybutanoate), encoded by ILV5 [YLR355C].
- (2R,3R)-2,3-dihydroxy-3-methylpentanoate → (S)-3-methyl-2-oxopentanoate + H2O in the cytoplasm. dihydroxy-acid dehydratase (2,3-dihydroxy-3-methylpentanoate), encoded by ILV3 [YJR016C].
- 2-oxoglutarate + L-isoleucine ⇌ (S)-3-methyl-2-oxopentanoate + L-glutamate in the cytoplasm. isoleucine transaminase, encoded by BAT1 [YHR208W].
- 2-oxoglutarate + L-leucine ⇌ 4-methyl-2-oxopentanoate + L-glutamate in the cytoplasm. leucine transaminase, encoded by BAT1 [YHR208W].
- 2-oxoglutarate + L-valine ⇌ 3-methyl-2-oxobutanoate + L-glutamate in the cytoplasm. valine transaminase, mitochondiral, encoded by BAT1 [YHR208W].
- 3-methyl-2-oxobutanoate + acetyl-CoA + H2O → 2-isopropylmalate + coenzyme A + H+ in the cytoplasm. 2-isopropylmalate synthase, encoded by LEU4 [YNL104C].
- 3-methyl-2-oxobutanoate + acetyl-CoA + H2O → 2-isopropylmalate + coenzyme A + H+ in the cytoplasm. 2-isopropylmalate synthase, encoded by LEU4 [YNL104C] or LEU9 [YOR108W].
- 2-isopropylmaleic acid + H2O ⇌ 2-isopropylmalate in the cytoplasm. 2-isopropylmalate hydratase, encoded by LEU1 [YGL009C].
- (2S)-2-isopropyl-3-oxosuccinate + H+ → 4-methyl-2-oxopentanoate + carbon dioxide in the cytoplasm. 2-oxo-4-methyl-3-carboxypentanoate decarboxylation, no gene assigned.
- (2R,3S)-3-isopropylmalate ⇌ 2-isopropylmaleic acid + H2O in the cytoplasm. 3-isopropylmalate dehydratase, encoded by LEU1 [YGL009C].
- (2R,3S)-3-isopropylmalate + NAD → (2S)-2-isopropyl-3-oxosuccinate + H+ + NADH in the cytoplasm. 3-isopropylmalate dehydrogenase, encoded by LEU2 [YCL018W].
- (2S)-2-isopropyl-3-oxosuccinate + H+ → 4-methyl-2-oxopentanoate + carbon dioxide in the cytoplasm. 2-oxo-4-methyl-3-carboxypentanoate decarboxylation, no gene assigned.
- 2-oxoglutarate + L-leucine ⇌ 4-methyl-2-oxopentanoate + L-glutamate in the cytoplasm. leucine transaminase, encoded by BAT2 [YJR148W].
- 2-oxoglutarate + L-isoleucine ⇌ (S)-3-methyl-2-oxopentanoate + L-glutamate in the cytoplasm. isoleucine transaminase, encoded by BAT2 [YJR148W].
- H+ + 2 pyruvate → 2-acetyllactic acid + carbon dioxide in the cytoplasm. acetolactate synthase, encoded by (ILV6 [YCL009C] and ILV2 [YMR108W]) or ILV2 [YMR108W].
- 2-acetyllactic acid + H+ + NADPH → (R)-2,3-dihydroxy-3-methylbutanoate + NADP(+) in the cytoplasm. acetohydroxy acid isomeroreductase, encoded by ILV5 [YLR355C].
- (R)-2,3-dihydroxy-3-methylbutanoate → 3-methyl-2-oxobutanoate + H2O in the cytoplasm. dihydroxy-acid dehydratase (2,3-dihydroxy-3-methylbutanoate), encoded by ILV3 [YJR016C].
- NAD + (2R,3S)-3-methylmalate → 2-oxobutanoate + carbon dioxide + NADH in the cytoplasm. (2R,3S)-3-methylmalate:NAD+ oxidoreductase, no gene assigned. metabolites observed in metabolomics data (PR #156)

Subsystem: Valine, leucine and isoleucine metabolism